A KEGG organism pathway
Organism: Pseudonocardia sp. DSM 110487 (Prokaryotes > Bacteria > Actinomycetota > Pseudonocardia)
The steps and any description are KEGG's general ones. This genome's genes are matched to them by orthology.
Only part of this genome's gene assignments is listed here.

[Reactions]
OPC8-CoA => trans-2-Enoyl-OPC8-CoA. OPC8-CoA + FAD <=> trans-2-Enoyl-OPC8-CoA + FADH2 (R07888, EC 1.3.3.6). Catalysed by acyl-CoA oxidase: K1T35_45890.
3-Oxo-OPC8-CoA => OPC6-CoA. OPC6-CoA + Acetyl-CoA <=> CoA + 3-Oxo-OPC8-CoA (R07891, EC 2.3.1.16). Catalysed by acetyl-CoA acyltransferase: K1T35_06320, K1T35_19720, K1T35_36065, K1T35_37165.
OPC6-CoA => trans-2-Enoyl-OPC6-CoA. OPC6-CoA + FAD <=> trans-2-Enoyl-OPC6-CoA + FADH2 (R07892, EC 1.3.3.6). Catalysed by acyl-CoA oxidase: K1T35_45890.
3-Oxo-OPC6-CoA => OPC4-CoA. OPC4-CoA + Acetyl-CoA <=> CoA + 3-Oxo-OPC6-CoA (R07895, EC 2.3.1.16). Catalysed by acetyl-CoA acyltransferase: K1T35_06320, K1T35_19720, K1T35_36065, K1T35_37165.
OPC4-CoA => trans-2-Enoyl-OPC4-CoA. OPC4-CoA + FAD <=> trans-2-Enoyl-OPC4-CoA + FADH2 (R07896, EC 1.3.3.6). Catalysed by acyl-CoA oxidase: K1T35_45890.
3-Oxo-OPC4-CoA => (+)-7-Isojasmonic acid CoA. (+)-7-Isojasmonic acid CoA + Acetyl-CoA <=> CoA + 3-Oxo-OPC4-CoA (R07899, EC 2.3.1.16). Catalysed by acetyl-CoA acyltransferase: K1T35_06320, K1T35_19720, K1T35_36065, K1T35_37165.

Name of this pathway: alpha-Linolenic acid metabolism - Pseudonocardia sp. DSM 110487
KEGG pathway psds00592
Class: Metabolism > Lipid metabolism
